A KEGG organism pathway
Organism: Salmonella enterica subsp. enterica serovar Paratyphi B (Prokaryotes > Bacteria > Enterobacteria > Salmonella)
The steps and any description are KEGG's general ones. This genome's genes are matched to them by orthology.

[Reactions]
Palmitoyl-CoA => Hexadecanoic acid. Palmitoyl-CoA + H2O <=> CoA + Hexadecanoic acid (R01274, EC 3.1.2.2, 3.1.2.20, 3.1.2.-). Catalysed by acyl-CoA thioesterase I: SPAB_03059; acyl-CoA thioesterase II: SPAB_03110; acyl-CoA thioesterase: SPAB_01508.

Name of this pathway: Biosynthesis of unsaturated fatty acids - Salmonella enterica subsp. enterica serovar Paratyphi B
KEGG pathway spq01040
Class: Metabolism > Lipid metabolism
